Cardiolipin Biosynthesis CL(18:1(9Z)/18:0/22:5(7Z,10Z,13Z,16Z,19Z)/20:2(11Z,14Z)) (SMP0291999)

Organism: Mus musculus
Category: Metabolite Pathway / Metabolic

Reactions among these elements
1. Dihydroxyacetone phosphate + NADH => Glycerol 3-phosphate + NAD; enzyme: Glycerol-3-phosphate dehydrogenase [NAD(+)], cytoplasmic (Gpd1)
2. Oleoyl-CoA + Glycerol 3-phosphate => Coenzyme A + LysoPA(18:1(9Z)/0:0); enzyme: Glycerol-3-phosphate acyltransferase (Gpam), glycerol-3-phosphate acyltransferase
3. LysoPA(18:1(9Z)/0:0) + Stearoyl-CoA => PA(18:1(9Z)/18:0) + Coenzyme A; enzyme: 1-Acyl-sn-glycerol-3-phosphate acyltransferase epsilon (Agpat5)
4. Cytidine triphosphate + PA(18:1(9Z)/18:0) => Pyrophosphate + CDP-DG(18:1(9Z)/18:0); enzyme: Phosphatidate cytidylyltransferase 2 (Cds2)
5. CDP-DG(18:1(9Z)/18:0) + Glycerol 3-phosphate => PGP(18:1(9Z)/18:0) + Cytidine monophosphate; enzyme: CDP-diacylglycerol--glycerol-3-phosphate 3-phosphatidyltransferase, mitochondrial (Pgs1)

Proteins
Glycerol-3-phosphate dehydrogenase [NAD(+)], cytoplasmic (Gpd1, P13707); Glycerol-3-phosphate dehydrogenase [NAD(+)], cytoplasmic (Gpd1, Q5DTS5); 1-Acyl-sn-glycerol-3-phosphate acyltransferase epsilon (Agpat5, Q9D1E8); 1-acyl-sn-glycerol-3-phosphate acyltransferase epsilon (Agpat5, Q8CGN6); Phosphatidate cytidylyltransferase 2 (Cds2, Q99L43); Phosphatidate cytidylyltransferase 2 (Cds2, Q6NSU1); CDP-diacylglycerol--glycerol-3-phosphate 3-phosphatidyltransferase, mitochondrial (Pgs1, Q8BHF7); CDP-diacylglycerol--glycerol-3-phosphate 3-phosphatidyltransferase, mitochondrial (Pgs1, Q8R4R7); Phosphatidylglycerophosphatase and protein-tyrosine phosphatase 1 (Ptpmt1, Q66GT5); Phosphatidylglycerophosphatase and protein-tyrosine phosphatase 1 (Ptpmt1, Q9D622); Glycerol-3-phosphate acyltransferase; Cardiolipin synthase

Genes in the diagram
Gpam, Crls1

Metabolites
CDP-DG(18:1(9Z)/18:0); Coenzyme A; Cytidine monophosphate; Cytidine triphosphate; Dihydroxyacetone phosphate; Glycerol 3-phosphate; Hydrogen Ion; LysoPA(18:1(9Z)/0:0); NAD; NADH; Oleoyl-CoA; PA(18:1(9Z)/18:0); PG(16:0/16:0); PGP(18:1(9Z)/18:0); Phosphate; Pyrophosphate; Stearoyl-CoA; Water

Summary
Cardiolipin (CL) is an important component of the inner mitochondrial membrane where it constitutes about 20% of the total lipid composition. It is essential for the optimal function of numerous enzymes that are involved in mitochondrial energy metabolism (Wikipedia). Cardiolipin biosynthesis occurs mainly in the mitochondria, but there also exists an alternative synthesis route for CDP-diacylglycerol that takes place in the endoplasmic reticulum. This second route may supplement this pathway. All membrane-localized enzymes are coloured dark green in the image. First, dihydroxyacetone phosphate (or glycerone phosphate) from glycolysis is used by the cytosolic enzyme glycerol-3-phosphate dehydrogenase [NAD(+)] to synthesize sn-glycerol 3-phosphate. Second, the mitochondrial outer membrane enzyme glycerol-3-phosphate acyltransferase esterifies an acyl-group to the sn-1 position of sn-glycerol 3-phosphate to form 1-acyl-sn-glycerol 3-phosphate (lysophosphatidic acid or LPA). Third, the enzyme 1-acyl-sn-glycerol-3-phosphate acyltransferase converts LPA into phosphatidic acid (PA or 1,2-diacyl-sn-glycerol 3-phosphate) by esterifying an acyl-group to the sn-2 position of the glycerol backbone. PA is then transferred to the inner mitochondrial membrane to continue cardiolipin synthesis. Fourth, magnesium-dependent phosphatidate cytidylyltransferase catalyzes the conversion of PA into CDP-diacylglycerol. Fifth, CDP-diacylglycerol--glycerol-3-phosphate 3-phosphatidyltransferase synthesizes phosphatidylglycerophosphate (PGP). Sixth, phosphatidylglycerophosphatase and protein-tyrosine phosphatase dephosphorylates PGP to form phosphatidylglycerol (PG). Last, cardiolipin synthase catalyzes the synthesis of cardiolipin by transferring a phosphatidyl group from a second CDP-diacylglycerol to PG. It requires a divalent metal cation cofactor.

References
PMID 3027100, PMID 3755721, PMID 3015943, PMID 1721057, PMID 16682971, PMID 16141072